# Biotin metabolism - Coxiella burnetii CbuK_Q154
KEGG pathway cbc00780
Organism: Coxiella burnetii CbuK_Q154 (Prokaryotes > Bacteria > other Gammaproteobacteria > Coxiella)
The steps and any description are KEGG's general ones. This genome's genes are matched to them by orthology.
Class: Metabolism > Metabolism of cofactors and vitamins

Biotin (vitamin H or vitamin B7) is the essential cofactor of biotin-dependent carboxylases, such as pyruvate carboxylase and acetyl-CoA carboxylase. Mammals cannot synthesize biotin, while in bacteria, fungi, and plants it is synthesized from pimelate thioester through different pathways. In E. coli and many organisms, pimelate thioester is derived from malonyl-ACP. The pathway starts with the methylation to malonyl-ACP methyl ester, followed by the fatty acid chain elongation cycle to form pimeloyl-ACP methyl ester, which is then demethylated to form pimeloyl-ACP. Pimeloyl-ACP is converted to biotin through the final four steps in the biotin bicyclic ring assembly, which are conserved among biotin-producing organisms. In B. subtilis, biotin is derived from pimeloyl-ACP formed by oxidative cleavage of long-chain acyl-ACPs. Some bacteria synthesize biotin from pimeloyl-CoA derived from pimelate. Biotin is covalently attached to biotin-dependent carboxylase by biotin protein ligase, also known as holocarboxylase synthase in mammals, to form an active holocarboxylase. After degradation of the biotinylated carboxylase into biocytin, it is further degraded by biotinidase to release free biotin, which is recycled in holocarboxylase synthesis. Biotin is catabolized by beta-oxidation of the valeric acid side chain or oxidation of sulfur in the heterocyclic ring.

Biotin biosynthesis, pimeloyl-ACP/CoA => biotin (module M00123, complete in this genome):
1) Pimeloyl-[acyl-carrier protein] => 8-Amino-7-oxononanoate. Pimeloyl-[acyl-carrier protein] + L-Alanine <=> 8-Amino-7-oxononanoate + Acyl-carrier protein + CO2 (R10124, EC 2.3.1.47). Catalysed by 8-amino-7-oxononanoate synthase: bioF (CbuK_0836).
2) New starting compound: Pimeloyl-CoA => 8-Amino-7-oxononanoate. Pimeloyl-CoA + L-Alanine <=> 8-Amino-7-oxononanoate + CoA + CO2 (R03210, EC 2.3.1.47). Catalysed by 8-amino-7-oxononanoate synthase: bioF.
3) 8-Amino-7-oxononanoate => 7,8-Diaminononanoate. S-Adenosyl-L-methionine + 8-Amino-7-oxononanoate <=> S-Adenosyl-4-methylthio-2-oxobutanoate + 7,8-Diaminononanoate (R03231, EC 2.6.1.62). Catalysed by adenosylmethionine---8-amino-7-oxononanoate aminotransferase: bioA (CbuK_0834).
4) 7,8-Diaminononanoate => Dethiobiotin. ATP + 7,8-Diaminononanoate + CO2 <=> ADP + Orthophosphate + Dethiobiotin (R03182, EC 6.3.3.3). Catalysed by dethiobiotin synthetase: bioD (CbuK_0839).
5) Dethiobiotin => Biotin. Dethiobiotin + Sulfur donor + 2 S-Adenosyl-L-methionine + 2 e- + 2 H+ <=> Biotin + 2 L-Methionine + 2 5'-Deoxyadenosine (R01078, EC 2.8.1.6). Catalysed by biotin synthase: bioB (CbuK_0835).

Pimeloyl-ACP biosynthesis, BioC-BioH pathway, malonyl-ACP => pimeloyl-ACP (module M00572, partly present):
1) Malonyl-[acyl-carrier protein] => Malonyl-[acp] methyl ester. S-Adenosyl-L-methionine + Malonyl-[acyl-carrier protein] <=> S-Adenosyl-L-homocysteine + Malonyl-[acp] methyl ester (R09543, EC 2.1.1.197). Catalysed by malonyl-CoA O-methyltransferase: bioC.1 (CbuK_0838), bioC.2 (CbuK_1393).
2) Malonyl-[acp] methyl ester => 3-Ketoglutaryl-[acp] methyl ester. Malonyl-[acp] methyl ester + Malonyl-[acyl-carrier protein] <=> 3-Ketoglutaryl-[acp] methyl ester + CO2 + Acyl-carrier protein (R10115, EC 2.3.1.179). Catalysed by 3-oxoacyl-[acyl-carrier-protein] synthase II: CbuK_0223, fabF (CbuK_1361).
3) 3-Ketoglutaryl-[acp] methyl ester => 3-Hydroxyglutaryl-[acp] methyl ester. 3-Ketoglutaryl-[acp] methyl ester + NADPH + H+ <=> 3-Hydroxyglutaryl-[acp] methyl ester + NADP+ (R10116, EC 1.1.1.100). Catalysed by 3-oxoacyl-[acyl-carrier protein] reductase: fabG (CbuK_1363), CbuK_1552, CbuK_1742.
4) 3-Hydroxyglutaryl-[acp] methyl ester => Enoylglutaryl-[acp] methyl ester. 3-Hydroxyglutaryl-[acp] methyl ester <=> Enoylglutaryl-[acp] methyl ester + H2O (R10117, EC 4.2.1.59). Catalysed by 3-hydroxyacyl-[acyl-carrier-protein] dehydratase: CbuK_0224, fabZ (CbuK_1436).
5) Enoylglutaryl-[acp] methyl ester => Glutaryl-[acp] methyl ester. Reaction R10118. No gene is listed for this step.
6) Glutaryl-[acp] methyl ester => 3-Ketopimeloyl-[acp] methyl ester. Glutaryl-[acp] methyl ester + Malonyl-[acyl-carrier protein] <=> 3-Ketopimeloyl-[acp] methyl ester + CO2 + Acyl-carrier protein (R10119, EC 2.3.1.179). Catalysed by 3-oxoacyl-[acyl-carrier-protein] synthase II: CbuK_0223, fabF.
7) 3-Ketopimeloyl-[acp] methyl ester => 3-Hydroxypimeloyl-[acp] methyl ester. 3-Ketopimeloyl-[acp] methyl ester + NADPH + H+ <=> 3-Hydroxypimeloyl-[acp] methyl ester + NADP+ (R10120, EC 1.1.1.100). Catalysed by 3-oxoacyl-[acyl-carrier protein] reductase: fabG, CbuK_1552, CbuK_1742.
8) 3-Hydroxypimeloyl-[acp] methyl ester => Enoylpimeloyl-[acp] methyl ester. 3-Hydroxypimeloyl-[acp] methyl ester <=> Enoylpimeloyl-[acp] methyl ester + H2O (R10121, EC 4.2.1.59). Catalysed by 3-hydroxyacyl-[acyl-carrier-protein] dehydratase: CbuK_0224, fabZ.
9) Enoylpimeloyl-[acp] methyl ester => Pimeloyl-[acyl-carrier protein] methyl ester. Reaction R10122. No gene is listed for this step.
10) Pimeloyl-[acyl-carrier protein] methyl ester => Pimeloyl-[acyl-carrier protein]. Pimeloyl-[acyl-carrier protein] methyl ester + H2O <=> Pimeloyl-[acyl-carrier protein] + Methanol (R09725, EC 3.1.1.85). Catalysed by pimeloyl-[acyl-carrier protein] methyl ester esterase: bioH (CbuK_0837).

Further reactions:
  8-Amino-7-(carboxyamino)nonanoate => Dethiobiotin. 8-Amino-7-(carboxyamino)nonanoate + ATP <=> Dethiobiotin + ADP + Orthophosphate (R12934, EC 6.3.3.3). Catalysed by dethiobiotin synthetase: bioD.
  Biotin => Biotinyl-5'-AMP. ATP + Biotin <=> Diphosphate + Biotinyl-5'-AMP (R01074, EC 6.3.4.15). Catalysed by BirA family transcriptional regulator, biotin operon repressor / biotin---[acetyl-CoA-carboxylase] ligase: birA (CbuK_0840).
  Biotinyl-5'-AMP => Holo-[carboxylase]. Biotinyl-5'-AMP + Apo-[carboxylase] <=> AMP + Holo-[carboxylase] (R05145, EC 6.3.4.15). Catalysed by BirA family transcriptional regulator, biotin operon repressor / biotin---[acetyl-CoA-carboxylase] ligase: birA.

Modules complete in this genome:
  Biotin biosynthesis, pimeloyl-ACP/CoA => biotin (M00123)
